Fatty acid synthesis in Staphylococcus aureus LVP5
Subsystem of AGORA2 Staphylococcus aureus LVP5, a genome-scale metabolic model of Staphylococcus aureus LVP5, version 2.01. It holds 124 reactions and 10 genes.

1. 2-methylpropionyl-ACPmalonyl-[acyl-carrier-protein] C-acyltransferase (decarboxylating), EC 2.3.1.41
   2-methylpropionyl-ACP,isobutyryl-ACP + proton + Malonyl-[acyl-carrier protein] => 4-methyl-3-oxo-pentanoyl-ACP + acyl carrier protein + Carbon dioxide  (cytosol)
   Genes: G350_RS0108730 and G350_RS0108725

2. 4-methyl-3-oxo-pentanoyl-ACPNADP+ oxidoreductase, EC 1.1.1.100
   4-methyl-3-oxo-pentanoyl-ACP + proton + Nicotinamide adenine dinucleotide phosphate - reduced <=> 4-methyl-3-hydroxy-pentanoyl-ACP + Nicotinamide adenine dinucleotide phosphate  (cytosol)
   Genes: G350_RS0107395

3. 3-methylbutanoyl-ACPmalonyl-[acyl-carrier-protein] C-acyltransferase (decarboxylating), EC 2.3.1.41
   3-methylbutanoyl-ACP,isovaleryl-ACP + proton + Malonyl-[acyl-carrier protein] => 5-methyl-3-oxo-hexanoyl-ACP + acyl carrier protein + Carbon dioxide  (cytosol)
   Genes: G350_RS0108725 and G350_RS0108730

4. 5-methyl-3-oxo-hexanoyl-ACPNADP+ oxidoreductase, EC 1.1.1.100
   5-methyl-3-oxo-hexanoyl-ACP + proton + Nicotinamide adenine dinucleotide phosphate - reduced <=> 5-methyl-3-hydroxy-hexanoyl-ACP + Nicotinamide adenine dinucleotide phosphate  (cytosol)
   Genes: G350_RS0107395

5. 5-methyl-3-hydroxy-hexanoyl-ACP hydro-lyase, EC 4.2.1.59
   5-methyl-3-hydroxy-hexanoyl-ACP => 5-methyl-trans-hex-2-enoyl-ACP + Water  (cytosol)

6. 5-methyl-trans-hex-2-enoyl-ACPNAD+ oxidoreductase (A-specific), EC 1.3.1.9
   5-methyl-trans-hex-2-enoyl-ACP + proton + Nicotinamide adenine dinucleotide - reduced => 5-methyl-hexanoyl-ACP + Nicotinamide adenine dinucleotide  (cytosol)
   Genes: G350_RS0108595

7. 5-methyl-hexanoyl-ACPmalonyl-[acyl-carrier-protein] C-acyltransferase (decarboxylating), EC 2.3.1.41
   5-methyl-hexanoyl-ACP + proton + Malonyl-[acyl-carrier protein] => 7-methyl-3-oxo-octanoyl-ACP + acyl carrier protein + Carbon dioxide  (cytosol)
   Genes: G350_RS0108725 and G350_RS0108730

8. 7-methyl-3-oxo-octanoyl-ACPNADP+ oxidoreductase, EC 1.1.1.100
   7-methyl-3-oxo-octanoyl-ACP + proton + Nicotinamide adenine dinucleotide phosphate - reduced <=> 7-methyl-3-hydroxy-octanoyl-ACP + Nicotinamide adenine dinucleotide phosphate  (cytosol)
   Genes: G350_RS0107395

9. 7-methyl-3-hydroxy-octanoyl-ACP hydro-lyase, EC 4.2.1.59
   7-methyl-3-hydroxy-octanoyl-ACP => 7-methyl-trans-oct-2-enoyl-ACP + Water  (cytosol)

10. 7-methyl-trans-oct-2-enoyl-ACPNAD+ oxidoreductase (A-specific), EC 1.3.1.9
   7-methyl-trans-oct-2-enoyl-ACP + proton + Nicotinamide adenine dinucleotide - reduced => 7-methyl-octanoyl-ACP + Nicotinamide adenine dinucleotide  (cytosol)
   Genes: G350_RS0108595

11. 7-methyl-octanoyl-ACPmalonyl-[acyl-carrier-protein] C-acyltransferase (decarboxylating), EC 2.3.1.41
   7-methyl-octanoyl-ACP + proton + Malonyl-[acyl-carrier protein] => 9-methyl-3-oxo-decanoyl-ACP + acyl carrier protein + Carbon dioxide  (cytosol)
   Genes: G350_RS0108725 and G350_RS0108730

12. 9-methyl-3-oxo-decanoyl-ACPNADP+ oxidoreductase, EC 1.1.1.100
   9-methyl-3-oxo-decanoyl-ACP + proton + Nicotinamide adenine dinucleotide phosphate - reduced <=> 9-methyl-3-hydroxy-decanoyl-ACP + Nicotinamide adenine dinucleotide phosphate  (cytosol)
   Genes: G350_RS0107395

13. 9-methyl-3-hydroxy-decanoyl-ACP hydro-lyase, EC 4.2.1.59
   9-methyl-3-hydroxy-decanoyl-ACP => 9-methyl-trans-dec-2-enoyl-ACP + Water  (cytosol)

14. 9-methyl-trans-dec-2-enoyl-ACPNAD+ oxidoreductase (A-specific), EC 1.3.1.9
   9-methyl-trans-dec-2-enoyl-ACP + proton + Nicotinamide adenine dinucleotide - reduced => 9-methyl-decanoyl-ACP + Nicotinamide adenine dinucleotide  (cytosol)
   Genes: G350_RS0108595

15. 9-methyl-decanoyl-ACPmalonyl-[acyl-carrier-protein] C-acyltransferase (decarboxylating), EC 2.3.1.41
   9-methyl-decanoyl-ACP + proton + Malonyl-[acyl-carrier protein] => 11-methyl-3-oxo-dodecanoyl-ACP + acyl carrier protein + Carbon dioxide  (cytosol)
   Genes: G350_RS0108725 and G350_RS0108730

16. 11-methyl-3-oxo-dodecanoyl-ACPNADP+ oxidoreductase, EC 1.1.1.100
   11-methyl-3-oxo-dodecanoyl-ACP + proton + Nicotinamide adenine dinucleotide phosphate - reduced <=> 11-methyl-3-hydroxy-dodecanoyl-ACP + Nicotinamide adenine dinucleotide phosphate  (cytosol)
   Genes: G350_RS0107395

17. 11-methyl-3-hydroxy-dodecanoyl-ACP hydro-lyase, EC 4.2.1.59
   11-methyl-3-hydroxy-dodecanoyl-ACP => 11-methyl-trans-dodec-2-enoyl-ACP + Water  (cytosol)

18. 11-methyl-trans-dodec-2-enoyl-ACPNAD+ oxidoreductase (A-specific), EC 1.3.1.9
   11-methyl-trans-dodec-2-enoyl-ACP + proton + Nicotinamide adenine dinucleotide - reduced => 11-methyl-dodecanoyl-ACP + Nicotinamide adenine dinucleotide  (cytosol)
   Genes: G350_RS0108595

19. 11-methyl-dodecanoyl-ACPmalonyl-[acyl-carrier-protein] C-acyltransferase (decarboxylating), EC 2.3.1.41
   11-methyl-dodecanoyl-ACP + proton + Malonyl-[acyl-carrier protein] => 13-methyl-3-oxo-tetra-decanoyl-ACP + acyl carrier protein + Carbon dioxide  (cytosol)
   Genes: G350_RS0108730 and G350_RS0108725

20. 13-methyl-3-oxo-tetra-decanoyl-ACPNADP+ oxidoreductase, EC 1.1.1.100
   13-methyl-3-oxo-tetra-decanoyl-ACP + proton + Nicotinamide adenine dinucleotide phosphate - reduced <=> 13-methyl-3-hydroxy-tetra-decanoyl-ACP + Nicotinamide adenine dinucleotide phosphate  (cytosol)
   Genes: G350_RS0107395

21. 13-methyl-3-hydroxy-tetra-decanoyl-ACP hydro-lyase, EC 4.2.1.59
   13-methyl-3-hydroxy-tetra-decanoyl-ACP => 13-methyl-trans-tetra-dec-2-enoyl-ACP + Water  (cytosol)

22. 13-methyl-trans-tetra-dec-2-enoyl-ACPNAD+ oxidoreductase (A-specific), EC 1.3.1.9
   13-methyl-trans-tetra-dec-2-enoyl-ACP + proton + Nicotinamide adenine dinucleotide - reduced => 13-methyl-tetra-decanoyl-ACP + Nicotinamide adenine dinucleotide  (cytosol)
   Genes: G350_RS0108595

23. 13-methyl-tetra-decanoyl-ACPmalonyl-[acyl-carrier-protein] C-acyltransferase (decarboxylating), EC 2.3.1.41
   13-methyl-tetra-decanoyl-ACP + proton + Malonyl-[acyl-carrier protein] => 15-methyl-3-oxo-hexa-decanoyl-ACP + acyl carrier protein + Carbon dioxide  (cytosol)
   Genes: G350_RS0108730 and G350_RS0108725

24. 15-methyl-3-oxo-hexa-decanoyl-ACPNADP+ oxidoreductase, EC 1.1.1.100
   15-methyl-3-oxo-hexa-decanoyl-ACP + proton + Nicotinamide adenine dinucleotide phosphate - reduced <=> 15-methyl-3-hydroxy-hexa-decanoyl-ACP + Nicotinamide adenine dinucleotide phosphate  (cytosol)
   Genes: G350_RS0107395

25. 15-methyl-3-hydroxy-hexa-decanoyl-ACP hydro-lyase, EC 4.2.1.59
   15-methyl-3-hydroxy-hexa-decanoyl-ACP => 15-methyl-trans-hexa-dec-2-enoyl-ACP + Water  (cytosol)

26. 15-methyl-trans-hexa-dec-2-enoyl-ACPNAD+ oxidoreductase (A-specific), EC 1.3.1.9
   15-methyl-trans-hexa-dec-2-enoyl-ACP + proton + Nicotinamide adenine dinucleotide - reduced => 15-methyl-hexa-decanoyl-ACP + Nicotinamide adenine dinucleotide  (cytosol)
   Genes: G350_RS0108595

27. 4-methyl-3-oxo-hexanoyl-ACPmalonyl-[acyl-carrier-protein] C-acyltransferase (decarboxylating), EC 2.3.1.41
   2-methylbutanoyl-ACP,2-methylbutyryl-ACP + proton + Malonyl-[acyl-carrier protein] => 4-methyl-3-oxo-hexanoyl-ACP + acyl carrier protein + Carbon dioxide  (cytosol)
   Genes: G350_RS0108730 and G350_RS0108725

28. 4-methyl-3-oxo-hexanoyl-ACPNADP+ oxidoreductase, EC 1.1.1.100
   4-methyl-3-oxo-hexanoyl-ACP + proton + Nicotinamide adenine dinucleotide phosphate - reduced <=> 4-methyl-3-hydroxy-hexanoyl-ACP + Nicotinamide adenine dinucleotide phosphate  (cytosol)
   Genes: G350_RS0107395

29. 4-methyl-3-hydroxy-hexanoyl-ACP hydro-lyase, EC 4.2.1.59
   4-methyl-3-hydroxy-hexanoyl-ACP => 4-methyl-trans-hex-2-enoyl-ACP + Water  (cytosol)

30. 4-methyl-trans-hex-2-enoyl-ACPNAD+ oxidoreductase (A-specific), EC 1.3.1.9
   4-methyl-trans-hex-2-enoyl-ACP + proton + Nicotinamide adenine dinucleotide - reduced => 4-methyl-hexanoyl-ACP + Nicotinamide adenine dinucleotide  (cytosol)
   Genes: G350_RS0108595

31. 4-methyl-hexanoyl-ACPmalonyl-[acyl-carrier-protein] C-acyltransferase (decarboxylating), EC 2.3.1.41
   4-methyl-hexanoyl-ACP + proton + Malonyl-[acyl-carrier protein] => 6-methyl-3-oxo-octanoyl-ACP + acyl carrier protein + Carbon dioxide  (cytosol)
   Genes: G350_RS0108730 and G350_RS0108725

32. 6-methyl-3-oxo-octanoyl-ACPNADP+ oxidoreductase, EC 1.1.1.100
   6-methyl-3-oxo-octanoyl-ACP + proton + Nicotinamide adenine dinucleotide phosphate - reduced <=> 6-methyl-3-hydroxy-octanoyl-ACP + Nicotinamide adenine dinucleotide phosphate  (cytosol)
   Genes: G350_RS0107395

33. 6-methyl-3-hydroxy-octanoyl-ACP hydro-lyase, EC 4.2.1.59
   6-methyl-3-hydroxy-octanoyl-ACP => 6-methyl-trans-oct-2-enoyl-ACP + Water  (cytosol)

34. 6-methyl-trans-oct-2-enoyl-ACPNAD+ oxidoreductase (A-specific), EC 1.3.1.9
   6-methyl-trans-oct-2-enoyl-ACP + proton + Nicotinamide adenine dinucleotide - reduced => 6-methyl-octanoyl-ACP + Nicotinamide adenine dinucleotide  (cytosol)
   Genes: G350_RS0108595

35. 6-methyl-octanoyl-ACPmalonyl-[acyl-carrier-protein] C-acyltransferase (decarboxylating), EC 2.3.1.41
   6-methyl-octanoyl-ACP + proton + Malonyl-[acyl-carrier protein] => 8-methyl-3-oxo-decanoyl-ACP + acyl carrier protein + Carbon dioxide  (cytosol)
   Genes: G350_RS0108725 and G350_RS0108730

36. 8-methyl-3-oxo-decanoyl-ACPNADP+ oxidoreductase, EC 1.1.1.100
   8-methyl-3-oxo-decanoyl-ACP + proton + Nicotinamide adenine dinucleotide phosphate - reduced <=> 8-methyl-3-hydroxy-decanoyl-ACP + Nicotinamide adenine dinucleotide phosphate  (cytosol)
   Genes: G350_RS0107395

37. 8-methyl-3-hydroxy-decanoyl-ACP hydro-lyase, EC 4.2.1.59
   8-methyl-3-hydroxy-decanoyl-ACP => 8-methyl-trans-dec-2-enoyl-ACP + Water  (cytosol)

38. 8-methyl-trans-dec-2-enoyl-ACPNAD+ oxidoreductase (A-specific), EC 1.3.1.9
   8-methyl-trans-dec-2-enoyl-ACP + proton + Nicotinamide adenine dinucleotide - reduced => 8-methyl-decanoyl-ACP + Nicotinamide adenine dinucleotide  (cytosol)
   Genes: G350_RS0108595

39. 8-methyl-decanoyl-ACPmalonyl-[acyl-carrier-protein] C-acyltransferase (decarboxylating), EC 2.3.1.41
   8-methyl-decanoyl-ACP + proton + Malonyl-[acyl-carrier protein] => 10-methyl-3-oxo-dodecanoyl-ACP + acyl carrier protein + Carbon dioxide  (cytosol)
   Genes: G350_RS0108725 and G350_RS0108730

40. 10-methyl-3-oxo-dodecanoyl-ACPNADP+ oxidoreductase, EC 1.1.1.100
   10-methyl-3-oxo-dodecanoyl-ACP + proton + Nicotinamide adenine dinucleotide phosphate - reduced <=> 10-methyl-3-hydroxy-dodecanoyl-ACP + Nicotinamide adenine dinucleotide phosphate  (cytosol)
   Genes: G350_RS0107395

41. 10-methyl-3-hydroxy-dodecanoyl-ACP hydro-lyase, EC 4.2.1.59
   10-methyl-3-hydroxy-dodecanoyl-ACP => 10-methyl-trans-dodec-2-enoyl-ACP + Water  (cytosol)

42. 10-methyl-trans-dodec-2-enoyl-ACPNAD+ oxidoreductase (A-specific), EC 1.3.1.9
   10-methyl-trans-dodec-2-enoyl-ACP + proton + Nicotinamide adenine dinucleotide - reduced => 10-methyl-dodecanoyl-ACP + Nicotinamide adenine dinucleotide  (cytosol)
   Genes: G350_RS0108595

43. 10-methyl-dodecanoyl-ACPmalonyl-[acyl-carrier-protein] C-acyltransferase (decarboxylating), EC 2.3.1.41
   10-methyl-dodecanoyl-ACP + proton + Malonyl-[acyl-carrier protein] => 12-methyl-3-oxo-tetra-decanoyl-ACP + acyl carrier protein + Carbon dioxide  (cytosol)
   Genes: G350_RS0108725 and G350_RS0108730

44. 12-methyl-3-oxo-tetra-decanoyl-ACPNADP+ oxidoreductase, EC 1.1.1.100
   12-methyl-3-oxo-tetra-decanoyl-ACP + proton + Nicotinamide adenine dinucleotide phosphate - reduced <=> 12-methyl-3-hydroxy-tetra-decanoyl-ACP + Nicotinamide adenine dinucleotide phosphate  (cytosol)
   Genes: G350_RS0107395

45. 12-methyl-3-hydroxy-tetra-decanoyl-ACP hydro-lyase, EC 4.2.1.59
   12-methyl-3-hydroxy-tetra-decanoyl-ACP => 12-methyl-trans-tetra-dec-2-enoyl-ACP + Water  (cytosol)

46. 12-methyl-trans-tetra-dec-2-enoyl-ACPNAD+ oxidoreductase (A-specific), EC 1.3.1.9
   12-methyl-trans-tetra-dec-2-enoyl-ACP + proton + Nicotinamide adenine dinucleotide - reduced => 12-methyl-tetra-decanoyl-ACP + Nicotinamide adenine dinucleotide  (cytosol)
   Genes: G350_RS0108595

47. 12-methyl-tetra-decanoyl-ACPmalonyl-[acyl-carrier-protein] C-acyltransferase (decarboxylating), EC 2.3.1.41
   12-methyl-tetra-decanoyl-ACP + proton + Malonyl-[acyl-carrier protein] => 14-methyl-3-oxo-hexa-decanoyl-ACP + acyl carrier protein + Carbon dioxide  (cytosol)
   Genes: G350_RS0108730 and G350_RS0108725

48. 14-methyl-3-oxo-hexa-decanoyl-ACPNADP+ oxidoreductase, EC 1.1.1.100
   14-methyl-3-oxo-hexa-decanoyl-ACP + proton + Nicotinamide adenine dinucleotide phosphate - reduced <=> 14-methyl-3-hydroxy-hexa-decanoyl-ACP + Nicotinamide adenine dinucleotide phosphate  (cytosol)
   Genes: G350_RS0107395

49. 14-methyl-3-hydroxy-hexa-decanoyl-ACP hydro-lyase, EC 4.2.1.59
   14-methyl-3-hydroxy-hexa-decanoyl-ACP => 14-methyl-trans-hexa-dec-2-enoyl-ACP + Water  (cytosol)

50. 14-methyl-trans-hexa-dec-2-enoyl-ACPNAD+ oxidoreductase (A-specific), EC 1.3.1.9
   14-methyl-trans-hexa-dec-2-enoyl-ACP + proton + Nicotinamide adenine dinucleotide - reduced => 14-methyl-hexa-decanoyl-ACP + Nicotinamide adenine dinucleotide  (cytosol)
   Genes: G350_RS0108595

51. acyl-CoA dehydrogenase (octanoyl-CoA), reversed, EC 1.3.8.7, 1.3.8.8
   proton + Nicotinamide adenine dinucleotide - reduced + trans-Oct-2-enoyl-CoA => Nicotinamide adenine dinucleotide + Octanoyl-CoA (n-C8:0CoA)  (cytosol)
   Genes: G350_RS0111155 or G350_RS0100470

52. acyl-CoA dehydrogenase (decanoyl-CoA), reversed, EC 1.3.8.7, 1.3.8.8
   trans-Dec-2-enoyl-CoA + proton + Nicotinamide adenine dinucleotide - reduced => Decanoyl-CoA (n-C10:0CoA) + Nicotinamide adenine dinucleotide  (cytosol)
   Genes: G350_RS0111155 or G350_RS0100470

53. acyl-CoA dehydrogenase (dodecanoyl-CoA), reversed, EC 1.3.8.7, 1.3.8.8
   trans-Dodec-2-enoyl-CoA + proton + Nicotinamide adenine dinucleotide - reduced => Dodecanoyl-CoA (n-C12:0CoA) + Nicotinamide adenine dinucleotide  (cytosol)
   Genes: G350_RS0111155 or G350_RS0100470

54. acyl-CoA dehydrogenase (tetradecanoyl-CoA), reversed, EC 1.3.8.7, 1.3.8.8
   proton + Nicotinamide adenine dinucleotide - reduced + trans-Tetradec-2-enoyl-CoA => Nicotinamide adenine dinucleotide + Tetradecanoyl-CoA (n-C14:0CoA)  (cytosol)
   Genes: G350_RS0111155 or G350_RS0100470

55. acyl-CoA dehydrogenase (hexadecanoyl-CoA), irreversible, EC 1.3.8.7, 1.3.8.8
   proton + trans-Hexadec-2-enoyl-CoA + Nicotinamide adenine dinucleotide - reduced => Nicotinamide adenine dinucleotide + Palmitoyl-CoA (n-C16:0CoA)  (cytosol)
   Genes: G350_RS0100470 or G350_RS0111155

56. 10-methyl-trans-undec-2-enoyl-ACPNAD+ oxidoreductase (A-specific), EC 1.3.1.9
   10-methyl-trans-undec-2-enoyl-ACP + proton + Nicotinamide adenine dinucleotide - reduced => 10-methyl-undecanoyl-ACP + Nicotinamide adenine dinucleotide  (cytosol)
   Genes: G350_RS0108595

57. 10-methyl-undecanoyl-ACPmalonyl-[acyl-carrier-protein] C-acyltransferase (decarboxylating), EC 2.3.1.41
   10-methyl-undecanoyl-ACP + proton + Malonyl-[acyl-carrier protein] => 12-methyl-3-oxo-tridecanoyl-ACP + acyl carrier protein + Carbon dioxide  (cytosol)
   Genes: G350_RS0108730 and G350_RS0108725

58. 12-methyl-3-oxo-tridecanoyl-ACPNADP+ oxidoreductase, EC 1.1.1.100
   12-methyl-3-oxo-tridecanoyl-ACP + proton + Nicotinamide adenine dinucleotide phosphate - reduced <=> 12-methyl-3-hydroxy-tridecanoyl-ACP + Nicotinamide adenine dinucleotide phosphate  (cytosol)
   Genes: G350_RS0107395

59. 12-methyl-trans-tridec-2-enoyl-ACPNAD+ oxidoreductase (A-specific), EC 1.3.1.9
   12-methyl-trans-tridec-2-enoyl-ACP + proton + Nicotinamide adenine dinucleotide - reduced => 12-methyl-tridecanoyl-ACP + Nicotinamide adenine dinucleotide  (cytosol)
   Genes: G350_RS0108595

60. 12-methyl-tridecanoyl-ACPmalonyl-[acyl-carrier-protein] C-acyltransferase (decarboxylating), EC 2.3.1.41
   12-methyl-tridecanoyl-ACP + proton + Malonyl-[acyl-carrier protein] => 14-methyl-3-oxo-pentadecanoyl-ACP + acyl carrier protein + Carbon dioxide  (cytosol)
   Genes: G350_RS0108730 and G350_RS0108725

61. 14-methyl-3-oxo-pentadecanoyl-ACPNADP+ oxidoreductase, EC 1.1.1.100
   14-methyl-3-oxo-pentadecanoyl-ACP + proton + Nicotinamide adenine dinucleotide phosphate - reduced <=> 14-methyl-3-hydroxy-pentadecanoyl-ACP + Nicotinamide adenine dinucleotide phosphate  (cytosol)
   Genes: G350_RS0107395

62. 14-methyl-trans-pentadec-2-enoyl-ACPNAD+ oxidoreductase (A-specific), EC 1.3.1.9
   14-methyl-trans-pentadec-2-enoyl-ACP + proton + Nicotinamide adenine dinucleotide - reduced => 14-methyl-pentadecanoyl-ACP + Nicotinamide adenine dinucleotide  (cytosol)
   Genes: G350_RS0108595

63. 4-methyl-trans-pent-2-enoyl-ACPNAD+ oxidoreductase (A-specific), EC 1.3.1.9
   4-methyl-trans-pent-2-enoyl-ACP + proton + Nicotinamide adenine dinucleotide - reduced => 4-methyl-pentanoyl-ACP + Nicotinamide adenine dinucleotide  (cytosol)
   Genes: G350_RS0108595

64. 4-methyl-pentanoyl-ACPmalonyl-[acyl-carrier-protein] C-acyltransferase (decarboxylating), EC 2.3.1.41
   4-methyl-pentanoyl-ACP + proton + Malonyl-[acyl-carrier protein] => 6-methyl-3-oxo-heptanoyl-ACP + acyl carrier protein + Carbon dioxide  (cytosol)
   Genes: G350_RS0108725 and G350_RS0108730

65. 6-methyl-3-oxo-heptanoyl-ACPNADP+ oxidoreductase, EC 1.1.1.100
   6-methyl-3-oxo-heptanoyl-ACP + proton + Nicotinamide adenine dinucleotide phosphate - reduced <=> 6-methyl-3-hydroxy-heptanoyl-ACP + Nicotinamide adenine dinucleotide phosphate  (cytosol)
   Genes: G350_RS0107395

66. 6-methyl-trans-hept-2-enoyl-ACPNAD+ oxidoreductase (A-specific), EC 1.3.1.9
   6-methyl-trans-hept-2-enoyl-ACP + proton + Nicotinamide adenine dinucleotide - reduced => 6-methyl-heptanoyl-ACP + Nicotinamide adenine dinucleotide  (cytosol)
   Genes: G350_RS0108595

67. 6-methyl-heptanoyl-ACPmalonyl-[acyl-carrier-protein] C-acyltransferase (decarboxylating), EC 2.3.1.41
   6-methyl-heptanoyl-ACP + proton + Malonyl-[acyl-carrier protein] => 8-methyl-3-oxo-nonanoyl-ACP + acyl carrier protein + Carbon dioxide  (cytosol)
   Genes: G350_RS0108725 and G350_RS0108730

68. 8-methyl-3-oxo-nonanoyl-ACPNADP+ oxidoreductase, EC 1.1.1.100
   8-methyl-3-oxo-nonanoyl-ACP + proton + Nicotinamide adenine dinucleotide phosphate - reduced <=> 8-methyl-3-hydroxy-nonanoyl-ACP + Nicotinamide adenine dinucleotide phosphate  (cytosol)
   Genes: G350_RS0107395

69. 8-methyl-trans-non-2-enoyl-ACPNAD+ oxidoreductase (A-specific), EC 1.3.1.9
   8-methyl-trans-non-2-enoyl-ACP + proton + Nicotinamide adenine dinucleotide - reduced => 8-methyl-nonanoyl-ACP + Nicotinamide adenine dinucleotide  (cytosol)
   Genes: G350_RS0108595

70. 8-methyl-nonanoyl-ACPmalonyl-[acyl-carrier-protein] C-acyltransferase (decarboxylating), EC 2.3.1.41
   8-methyl-nonanoyl-ACP + proton + Malonyl-[acyl-carrier protein] => 10-methyl-3-oxo-undecanoyl-ACP + acyl carrier protein + Carbon dioxide  (cytosol)
   Genes: G350_RS0108730 and G350_RS0108725

71. 10-methyl-3-oxo-undecanoyl-ACPNADP+ oxidoreductase, EC 1.1.1.100
   10-methyl-3-oxo-undecanoyl-ACP + proton + Nicotinamide adenine dinucleotide phosphate - reduced <=> 10-methyl-3-hydroxy-undecanoyl-ACP + Nicotinamide adenine dinucleotide phosphate  (cytosol)
   Genes: G350_RS0107395

72. 2-Methylprop-2-enoyl-CoA (2-Methylbut-2-enoyl-CoA), EC 4.2.1.17
   2-methylcrotonoyl-CoA(4-) + Water <=> (2S,3S)-3-hydroxy-2-methylbutanoyl-CoA(4-)  (cytosol)
   Genes: G350_RS0110885

73. 3-hydroxyacyl-CoA dehydrogenase (2-Methylacetoacetyl-CoA), EC 1.1.1.35
   (2S,3S)-3-hydroxy-2-methylbutanoyl-CoA(4-) + Nicotinamide adenine dinucleotide <=> 2-methylacetoacetyl-CoA(4-) + proton + Nicotinamide adenine dinucleotide - reduced  (cytosol)
   Genes: (G350_RS0110885 or G350_RS0100800) and G350_RS0110885

74. Fatty-Acid- Coenzyme A Ligase (Tetradecanoate), EC 6.2.1.3
   ATP + Coenzyme A + tetradecanoate (n-C14:0) => AMP + Diphosphate + Tetradecanoyl-CoA (n-C14:0CoA)  (cytosol)
   Genes: G350_RS0111135 or G350_RS0110875

75. C160 Fatty Acid Activation, EC 6.2.1.3
   ATP + Coenzyme A + Hexadecanoate (n-C16:0) => AMP + Palmitoyl-CoA (n-C16:0CoA) + Diphosphate  (cytosol)
   Genes: G350_RS0111135 or G350_RS0110875

76. Fatty-Acid- Coenzyme A Ligase (Hexadecenoate)
   ATP + Coenzyme A + Hexadecenoate (n-C16:1) <=> AMP + Hexadecenoyl-CoA (n-C16:1CoA) + Diphosphate  (cytosol)
   Genes: G350_RS0110875 or G350_RS0111135

77. C180 Fatty Acid Activation, EC 6.2.1.3
   ATP + Coenzyme A + octadecanoate (n-C18:0) => AMP + Diphosphate + Stearoyl-CoA (n-C18:0CoA)  (cytosol)
   Genes: G350_RS0111135 or G350_RS0110875

78. C181 Fatty Acid Activation, EC 6.2.1.3
   ATP + Coenzyme A + octadecenoate (n-C18:1) => AMP + Octadecenoyl-CoA (n-C18:1CoA) + Diphosphate  (cytosol)
   Genes: G350_RS0111135 or G350_RS0110875

79. fatty-acid--CoA ligase (ANTEISO15), EC 6.2.1.3
   ATP + Coenzyme A + Fatty acid (Anteiso-C15:0) <=> fa4coa,Anteiso-C15:0 CoA Anteisopentadecanoyl-CoA + AMP + Diphosphate  (cytosol)
   Genes: G350_RS0111135 or G350_RS0110875

80. fatty-acid--CoA ligase (ANTEISO17), EC 6.2.1.3
   ATP + Coenzyme A + Fatty acid (Anteiso-C17:0) <=> fa12coa,Anteiso-C17:0 CoA Anteisoheptadecanoyl-CoA + AMP + Diphosphate  (cytosol)
   Genes: G350_RS0110875 or G350_RS0111135

81. fatty-acid--CoA ligase (ISO14), EC 6.2.1.3
   ATP + Coenzyme A + Fatty acid (Iso-C14:0) <=> AMP + fa1coa,Iso-C14:0 CoA Isotetradecanoyl-CoA + Diphosphate  (cytosol)
   Genes: G350_RS0110875 or G350_RS0111135

82. fatty-acid--CoA ligase (ISO15), EC 6.2.1.3
   ATP + Coenzyme A + Fatty acid (Iso-C15:0) <=> AMP + fa3coa,Iso-C15:0 CoA Isopentadecanoyl-CoA + Diphosphate  (cytosol)
   Genes: G350_RS0111135 or G350_RS0110875

83. fatty-acid--CoA ligase (ISO16), EC 6.2.1.3
   ATP + Coenzyme A + Fatty acid (iso-C16:0) <=> AMP + fa6coa,Iso-C16:0 CoA Isohexadecanoyl-CoA + Diphosphate  (cytosol)
   Genes: G350_RS0111135 or G350_RS0110875

84. fatty-acid--CoA ligase (ISO17), EC 6.2.1.3
   ATP + Coenzyme A + Fatty acid (Iso-C17:0) <=> AMP + fa11coa, Iso-C17:0 CoA Isoheptadecanoyl-CoA + Diphosphate  (cytosol)
   Genes: G350_RS0111135 or G350_RS0110875

85. 3-hydroxyacyl-CoA dehydrogenase (acetoacetyl-CoA), EC 1.1.1.35
   Acetoacetyl-CoA + proton + Nicotinamide adenine dinucleotide - reduced <=> (S)-3-hydroxybutanoyl-CoA(4-) + Nicotinamide adenine dinucleotide  (cytosol)
   Genes: G350_RS0110885 and (G350_RS0100800 or G350_RS0110885)

86. 3-hydroxyacyl-CoA dehydrogenase (3-oxohexanoyl-CoA), EC 1.1.1.35
   3-Oxohexanoyl-CoA + proton + Nicotinamide adenine dinucleotide - reduced <=> (S)-3-Hydroxyhexanoyl-CoA + Nicotinamide adenine dinucleotide  (cytosol)
   Genes: (G350_RS0100800 or G350_RS0110885) and G350_RS0110885

87. 3-hydroxyacyl-CoA dehydrogenase (3-oxooctanoyl-CoA), EC 1.1.1.35
   3-Oxooctanoyl-CoA + proton + Nicotinamide adenine dinucleotide - reduced <=> (S)-3-Hydroxyoctanoyl-CoA + Nicotinamide adenine dinucleotide  (cytosol)
   Genes: G350_RS0110885 and (G350_RS0110885 or G350_RS0100800)

88. 3-hydroxyacyl-CoA dehydrogenase (3-oxodecanoyl-CoA), EC 1.1.1.35
   3-Oxodecanoyl-CoA + proton + Nicotinamide adenine dinucleotide - reduced <=> (S)-3-Hydroxydecanoyl-CoA + Nicotinamide adenine dinucleotide  (cytosol)
   Genes: (G350_RS0100800 or G350_RS0110885) and G350_RS0110885

89. 3-hydroxyacyl-CoA dehydrogenase (3-oxododecanoyl-CoA), EC 1.1.1.35
   3-Oxododecanoyl-CoA + proton + Nicotinamide adenine dinucleotide - reduced <=> (S)-3-Hydroxydodecanoyl-CoA + Nicotinamide adenine dinucleotide  (cytosol)
   Genes: G350_RS0110885 and (G350_RS0100800 or G350_RS0110885)

90. 3-hydroxyacyl-CoA dehydrogenase (3-oxotetradecanoyl-CoA), EC 1.1.1.35
   3-Oxotetradecanoyl-CoA + proton + Nicotinamide adenine dinucleotide - reduced <=> (S)-3-Hydroxytetradecanoyl-CoA + Nicotinamide adenine dinucleotide  (cytosol)
   Genes: G350_RS0110885 and (G350_RS0100800 or G350_RS0110885)

91. 3-hydroxyacyl-CoA dehydrogenase (3-oxohexadecanoyl-CoA), EC 1.1.1.35
   3-oxopalmitoyl-CoA(4-) + proton + Nicotinamide adenine dinucleotide - reduced <=> (S)-3-Hydroxyhexadecanoyl-CoA + Nicotinamide adenine dinucleotide  (cytosol)
   Genes: (G350_RS0110885 or G350_RS0100800) and G350_RS0110885

92. 3-hydroxyadipyl-CoA dehydrogenase (NADH), EC 1.1.1.35
   (3S)-3-Hydroxyadipyl-CoA + Nicotinamide adenine dinucleotide => proton + Nicotinamide adenine dinucleotide - reduced + 3-Oxoadipyl-CoA  (cytosol)
   Genes: (G350_RS0110885 or G350_RS0100800) and G350_RS0110885

93. beta-ketoacyl-ACP synthase, EC 2.3.1.41
   Acetyl-ACP + proton + Malonyl-[acyl-carrier protein] => acyl carrier protein + Acetoacetyl-ACP + Carbon dioxide  (cytosol)
   Genes: G350_RS0108725 and G350_RS0108730

94. 3-oxoacyl-[acyl-carrier-protein] reductase (n-C4:0), EC 1.1.1.100
   Acetoacetyl-ACP + proton + Nicotinamide adenine dinucleotide phosphate - reduced <=> (3R)-3-Hydroxyacyl-[acyl-carrier protein] + Nicotinamide adenine dinucleotide phosphate  (cytosol)
   Genes: G350_RS0107395

95. 3-hydroxyacyl-[acyl-carrier-protein] dehydratase (n-C4:0), EC 4.2.1.59
   (3R)-3-Hydroxyacyl-[acyl-carrier protein] => But-2-enoyl-[acyl-carrier protein] + Water  (cytosol)

96. enoyl-[acyl-carrier-protein] reductase (NADH) (n-C4:0), EC 1.3.1.9
   But-2-enoyl-[acyl-carrier protein] + proton + Nicotinamide adenine dinucleotide - reduced => Butyryl-ACP (n-C4:0ACP) + Nicotinamide adenine dinucleotide  (cytosol)
   Genes: G350_RS0108595

97. 3-oxoacyl-[acyl-carrier-protein] synthase (n-C6:0), EC 2.3.1.41
   Butyryl-ACP (n-C4:0ACP) + proton + Malonyl-[acyl-carrier protein] => 3-Oxohexanoyl-[acyl-carrier protein] + acyl carrier protein + Carbon dioxide  (cytosol)
   Genes: G350_RS0108730 and G350_RS0108725

98. 3-oxoacyl-[acyl-carrier-protein] reductase (n-C6:0), EC 1.1.1.100
   3-Oxohexanoyl-[acyl-carrier protein] + proton + Nicotinamide adenine dinucleotide phosphate - reduced <=> (R)-3-Hydroxyhexanoyl-[acyl-carrier protein] + Nicotinamide adenine dinucleotide phosphate  (cytosol)
   Genes: G350_RS0107395

99. 3-hydroxyacyl-[acyl-carrier-protein] dehydratase (n-C6:0), EC 4.2.1.59
   (R)-3-Hydroxyhexanoyl-[acyl-carrier protein] => Water + trans-Hex-2-enoyl-[acyl-carrier protein]  (cytosol)

100. enoyl-[acyl-carrier-protein] reductase (NADH) (n-C6:0), EC 1.3.1.9
   proton + Nicotinamide adenine dinucleotide - reduced + trans-Hex-2-enoyl-[acyl-carrier protein] => Hexanoyl-ACP (n-C6:0ACP) + Nicotinamide adenine dinucleotide  (cytosol)
   Genes: G350_RS0108595

101. 3-oxoacyl-[acyl-carrier-protein] synthase (n-C8:0), EC 2.3.1.41
   proton + Hexanoyl-ACP (n-C6:0ACP) + Malonyl-[acyl-carrier protein] => 3-Oxooctanoyl-[acyl-carrier protein] + acyl carrier protein + Carbon dioxide  (cytosol)
   Genes: G350_RS0108725 and G350_RS0108730

102. 3-oxoacyl-[acyl-carrier-protein] reductase (n-C8:0), EC 1.1.1.100
   3-Oxooctanoyl-[acyl-carrier protein] + proton + Nicotinamide adenine dinucleotide phosphate - reduced <=> (R)-3-Hydroxyoctanoyl-[acyl-carrier protein] + Nicotinamide adenine dinucleotide phosphate  (cytosol)
   Genes: G350_RS0107395

103. 3-hydroxyacyl-[acyl-carrier-protein] dehydratase (n-C8:0), EC 4.2.1.59
   (R)-3-Hydroxyoctanoyl-[acyl-carrier protein] => Water + trans-Oct-2-enoyl-[acyl-carrier protein]  (cytosol)

104. enoyl-[acyl-carrier-protein] reductase (NADH) (n-C8:0), EC 1.3.1.9
   proton + Nicotinamide adenine dinucleotide - reduced + trans-Oct-2-enoyl-[acyl-carrier protein] => Nicotinamide adenine dinucleotide + Octanoyl-ACP (n-C8:0ACP)  (cytosol)
   Genes: G350_RS0108595

105. 3-oxoacyl-[acyl-carrier-protein] synthase (n-C10:0), EC 2.3.1.41
   proton + Malonyl-[acyl-carrier protein] + Octanoyl-ACP (n-C8:0ACP) => 3-Oxodecanoyl-[acyl-carrier protein] + acyl carrier protein + Carbon dioxide  (cytosol)
   Genes: G350_RS0108730 and G350_RS0108725

106. 3-oxoacyl-[acyl-carrier-protein] reductase (n-C10:0), EC 1.1.1.100
   3-Oxodecanoyl-[acyl-carrier protein] + proton + Nicotinamide adenine dinucleotide phosphate - reduced <=> (R)-3-Hydroxydecanoyl-[acyl-carrier protein] + Nicotinamide adenine dinucleotide phosphate  (cytosol)
   Genes: G350_RS0107395

107. 3-hydroxyacyl-[acyl-carrier-protein] dehydratase (n-C10:0), EC 4.2.1.59
   (R)-3-Hydroxydecanoyl-[acyl-carrier protein] => Water + trans-Dec-2-enoyl-[acyl-carrier protein]  (cytosol)

108. enoyl-[acyl-carrier-protein] reductase (NADH) (n-C10:0), EC 1.3.1.9
   proton + Nicotinamide adenine dinucleotide - reduced + trans-Dec-2-enoyl-[acyl-carrier protein] => Decanoyl-ACP (n-C10:0ACP) + Nicotinamide adenine dinucleotide  (cytosol)
   Genes: G350_RS0108595

109. 3-oxoacyl-[acyl-carrier-protein] synthase (n-C12:0), EC 2.3.1.41
   Decanoyl-ACP (n-C10:0ACP) + proton + Malonyl-[acyl-carrier protein] => 3-Oxododecanoyl-[acyl-carrier protein] + acyl carrier protein + Carbon dioxide  (cytosol)
   Genes: G350_RS0108730 and G350_RS0108725

110. 3-oxoacyl-[acyl-carrier-protein] reductase (n-C12:0), EC 1.1.1.100
   3-Oxododecanoyl-[acyl-carrier protein] + proton + Nicotinamide adenine dinucleotide phosphate - reduced <=> (R)-3-Hydroxydodecanoyl-[acyl-carrier protein] + Nicotinamide adenine dinucleotide phosphate  (cytosol)
   Genes: G350_RS0107395

111. 3-hydroxyacyl-[acyl-carrier-protein] dehydratase (n-C12:0), EC 4.2.1.59
   (R)-3-Hydroxydodecanoyl-[acyl-carrier protein] => Water + trans-Dodec-2-enoyl-[acyl-carrier protein]  (cytosol)

112. enoyl-[acyl-carrier-protein] reductase (NADH) (n-C12:0), EC 1.3.1.9
   proton + Nicotinamide adenine dinucleotide - reduced + trans-Dodec-2-enoyl-[acyl-carrier protein] => Dodecanoyl-ACP (n-C12:0ACP) + Nicotinamide adenine dinucleotide  (cytosol)
   Genes: G350_RS0108595

113. 3-oxoacyl-[acyl-carrier-protein] synthase (n-C14:0), EC 2.3.1.41
   Dodecanoyl-ACP (n-C12:0ACP) + proton + Malonyl-[acyl-carrier protein] => 3-Oxotetradecanoyl-[acyl-carrier protein] + acyl carrier protein + Carbon dioxide  (cytosol)
   Genes: G350_RS0108730 and G350_RS0108725

114. 3-oxoacyl-[acyl-carrier-protein] reductase (n-C14:0), EC 1.1.1.100
   3-Oxotetradecanoyl-[acyl-carrier protein] + proton + Nicotinamide adenine dinucleotide phosphate - reduced <=> (R)-3-Hydroxytetradecanoyl-[acyl-carrier protein] + Nicotinamide adenine dinucleotide phosphate  (cytosol)
   Genes: G350_RS0107395

115. 3-hydroxyacyl-[acyl-carrier-protein] dehydratase (n-C14:0), EC 4.2.1.59
   (R)-3-Hydroxytetradecanoyl-[acyl-carrier protein] => Water + trans-Tetradec-2-enoyl-[acyl-carrier protein]  (cytosol)

116. enoyl-[acyl-carrier-protein] reductase (NADH) (n-C14:0), EC 1.3.1.9
   proton + Nicotinamide adenine dinucleotide - reduced + trans-Tetradec-2-enoyl-[acyl-carrier protein] => Myristoyl-ACP (n-C14:0ACP) + Nicotinamide adenine dinucleotide  (cytosol)
   Genes: G350_RS0108595

117. 3-oxoacyl-[acyl-carrier-protein] synthase (n-C16:0), EC 2.3.1.41
   proton + Malonyl-[acyl-carrier protein] + Myristoyl-ACP (n-C14:0ACP) => 3-Oxohexadecanoyl-[acyl-carrier protein] + acyl carrier protein + Carbon dioxide  (cytosol)
   Genes: G350_RS0108730 and G350_RS0108725

118. 3-oxoacyl-[acyl-carrier-protein] reductase (n-C16:0), EC 1.1.1.100
   3-Oxohexadecanoyl-[acyl-carrier protein] + proton + Nicotinamide adenine dinucleotide phosphate - reduced <=> R-3-hydroxypalmitoyl-[acyl-carrier protein] + Nicotinamide adenine dinucleotide phosphate  (cytosol)
   Genes: G350_RS0107395

119. 3-hydroxyacyl-[acyl-carrier-protein] dehydratase (n-C16:0), EC 4.2.1.59
   R-3-hydroxypalmitoyl-[acyl-carrier protein] => Water + trans-Hexadec-2-enoyl-[acyl-carrier protein]  (cytosol)

120. enoyl-[acyl-carrier-protein] reductase (NADH) (n-C16:0), EC 1.3.1.9
   proton + Nicotinamide adenine dinucleotide - reduced + trans-Hexadec-2-enoyl-[acyl-carrier protein] => Nicotinamide adenine dinucleotide + Palmitoyl-ACP (n-C16:0ACP)  (cytosol)
   Genes: G350_RS0108595

121. 3-oxoacyl-[acyl-carrier-protein] synthase (n-C18:0), EC 2.3.1.41
   proton + Malonyl-[acyl-carrier protein] + Palmitoyl-ACP (n-C16:0ACP) => 3-Oxooctadecanoyl-[acyl-carrier protein] + acyl carrier protein + Carbon dioxide  (cytosol)
   Genes: G350_RS0108730 and G350_RS0108725

122. 3-oxoacyl-[acyl-carrier-protein] reductase (n-C18:0), EC 1.1.1.100
   3-Oxooctadecanoyl-[acyl-carrier protein] + proton + Nicotinamide adenine dinucleotide phosphate - reduced <=> (R)-3-Hydroxyoctadecanoyl-[acyl-carrier protein] + Nicotinamide adenine dinucleotide phosphate  (cytosol)
   Genes: G350_RS0107395

123. 3-hydroxyacyl-[acyl-carrier-protein] dehydratase (n-C18:0), EC 4.2.1.59
   (R)-3-Hydroxyoctadecanoyl-[acyl-carrier protein] => Water + trans-octadec-2-enoyl-[acyl-carrier protein]  (cytosol)

124. enoyl-[acyl-carrier-protein] reductase (NADH) (n-C18:0), EC 1.3.1.9
   proton + Nicotinamide adenine dinucleotide - reduced + trans-octadec-2-enoyl-[acyl-carrier protein] => Nicotinamide adenine dinucleotide + Octadecanoyl-ACP (n-C18:0ACP)  (cytosol)
   Genes: G350_RS0108595